One subsystem of Proteus_mirabilis_HI4320_SEED_model (emmamglass/reconstructor), a genome-scale metabolic model of Proteus mirabilis HI4320: 13 reactions and 13 genes.
The model file names no subsystems; reactions are grouped by the subsystem or pathway that their identifiers have in BiGG, VMH, KEGG or MetaCyc, so a group may be only a fragment of its pathway.

1. Nicotinate D-ribonucleotide phosphohydrolase, EC 3.1.3.5
   H2O + Nicotinate ribonucleotide → Phosphate + Nicotinate D-ribonucleoside  (cytosol_0)
   Genes: fig|529507.6.peg.2124 or fig|529507.6.peg.48

2. Nicotinate D-ribonucleoside:orthophosphate ribosyltransferase, EC 2.4.2.1
   Phosphate + Nicotinate D-ribonucleoside ⇌ H+ + Niacin + Ribose 1-phosphate  (cytosol_0)
   Genes: fig|529507.6.peg.2362

3. Nicotinate D ribonucleotide diphosphate phosphoribosyltransferase, EC 2.4.2.11
   PPi + Nicotinate ribonucleotide ⇌ PRPP + Niacin  (cytosol_0)
   Genes: fig|529507.6.peg.748

4. N-Ribosylnicotinamide:orthophosphate ribosyltransferase, EC 2.4.2.1
   Phosphate + N-Ribosylnicotinamide ⇌ H+ + Nicotinamide + Ribose 1-phosphate  (cytosol_0)
   Genes: fig|529507.6.peg.2362

5. Nicotinamide amidohydrolase, EC 3.5.1.19, 3.5.1.4
   H2O + Nicotinamide → NH3 + Niacin  (cytosol_0)
   Genes: fig|529507.6.peg.1449

6. ATP:nicotinamide-nucleotide adenylyltransferase, EC 2.7.7.1, 2.7.7.18
   ATP + Nicotinate ribonucleotide ⇌ PPi + Deamido-NAD  (cytosol_0)
   Genes: fig|529507.6.peg.418 or fig|529507.6.peg.418

7. Deamido-NAD+:L-glutamine amido-ligase (AMP-forming), EC 6.3.5.1
   H2O + ATP + L-Glutamine + Deamido-NAD → NAD + PPi + AMP + L-Glutamate + 2 H+  (cytosol_0)
   Genes: fig|529507.6.peg.1823

8. deamido NAD plus ammonia ligase AMP forming, EC 6.3.1.5, 6.3.5.1
   ATP + NH3 + Deamido-NAD → NAD + PPi + AMP + 2 H+  (cytosol_0)
   Genes: fig|529507.6.peg.1823

9. NADPH:NAD+ oxidoreductase (B-specific), EC 1.6.1.1, 1.6.1.2, 1.6.1.3
   NAD + NADPH ⇌ NADH + NADP  (cytosol_0)
   Genes: fig|529507.6.peg.3169 or fig|529507.6.peg.1154

10. ATP:NAD+ 2'-phosphotransferase, EC 2.7.1.23
   ATP + NAD ⇌ NADP + ADP + H+  (cytosol_0)
   Genes: fig|529507.6.peg.1853

11. Nicotinamide ribonucleotide phosphohydrolase, EC 3.1.3.5
   H2O + Nicotinamide ribonucleotide → Phosphate + N-Ribosylnicotinamide  (cytosol_0)
   Genes: (fig|529507.6.peg.48 or fig|529507.6.peg.2124) or fig|529507.6.peg.711

12. ATP:N-ribosylnicotinamide 5'-phosphotransferase, EC 2.7.1.22
   ATP + N-Ribosylnicotinamide ⇌ ADP + H+ + Nicotinamide ribonucleotide  (cytosol_0)
   Genes: fig|529507.6.peg.2447 or fig|529507.6.peg.14

13. ATP:nicotinamide-nucleotide adenylyltransferase, EC 2.7.7.1, 2.7.7.18
   ATP + Nicotinamide ribonucleotide ⇌ NAD + PPi  (cytosol_0)
   Genes: fig|529507.6.peg.2447 or fig|529507.6.peg.418

Subsystem: Nicotinate and nicotinamide metabolism